One subsystem of EMBL GEMs Centipeda periodontii DSM 2778, a genome-scale metabolic model of Centipeda periodontii DSM 2778: 7 reactions and 8 genes.
The model file names no subsystems; reactions are grouped by the subsystem or pathway that their identifiers have in BiGG, VMH, KEGG or MetaCyc, so a group may be only a fragment of its pathway.

1. Glycerate kinase, EC 2.7.1.31
   ATP + (R)-Glycerate -> D-Glycerate 2-phosphate + ADP + H+  (cytosol)
   Genes: WP_040395374.1

2. Phosphoglycerate dehydrogenase, EC 1.1.1.95
   3-Phospho-D-glycerate + NAD+ -> 3-Phosphohydroxypyruvate + H+ + NADH  (cytosol)
   Genes: WP_006306957.1 or WP_040394166.1 or WP_083812199.1

3. Phosphoserine transaminase, EC 2.6.1.52
   3-Phosphohydroxypyruvate + L-Glutamate -> 2-Oxoglutarate + O-Phospho-L-serine  (cytosol)
   Genes: WP_006305549.1

4. Phosphoserine phosphatase (L-serine), EC 3.1.3.3
   H2O + O-Phospho-L-serine -> Phosphate + L-Serine  (cytosol)
   Genes: WP_006306442.1

5. Glycine hydroxymethyltransferase, reversible, EC 2.1.2.1
   L-Serine + 5,6,7,8-Tetrahydrofolate <-> Glycine + H2O + 5,10-Methylenetetrahydrofolate  (cytosol)
   Genes: WP_006306021.1

6. Glycine C-acetyltransferase, EC 2.3.1.37
   Acetyl-CoA + Glycine <-> L-2-Amino-3-oxobutanoate + CoA  (cytosol)

7. L-serine deaminase, EC 4.3.1.19
   L-Serine -> Ammonium + Pyruvate  (cytosol)
   Genes: WP_006306458.1

Subsystem: Glycine and Serine Metabolism